One subsystem of 2015_08_10_model (marichards/methanococcus), a genome-scale metabolic model of an organism or community that the file does not name: 3 reactions and 1 gene.

1. Propinol adenylate:CoA ligase (AMP-forming), EC 6.2.1.1, 6.2.1.17
   CoA + Propionyladenylate -> AMP + Propionyl-CoA  (cytosol)
   Genes: mmp0148

2. Propanoate:CoA ligase (ADP-forming), EC 6.2.1.13
   CoA + ATP + Propionate <-> Phosphate + ADP + Propionyl-CoA  (cytosol)
   Genes: mmp0148

3. Propanoate:CoA ligase (AMP-forming), EC 6.2.1.1, 6.2.1.17
   PPi + Propionyladenylate -> H + ATP + Propionate  (cytosol)
   Genes: mmp0148

Subsystem: Protein Acetylation and Deacetylation in Bacteria